One subsystem of Phycisphaera-mikurensis (paromita98/RECONSTRUCTION-OF-GENOME-SCALE-METABOLIC-MODEL), a genome-scale metabolic model of Phycisphaera mikurensis: 3 reactions and 1 gene.

- D-mannose-6-phosphate <=> D-fructose-6-phosphate in the cytosol. D-mannose-6-phosphate aldose-ketose-isomerase (EC 5.3.1.8), no gene assigned.
- D-mannose-6-phosphate <=> D-Mannose1-phosphate in the cytosol. D-Mannose 6-phosphate 1,6-phosphomutase (EC 5.4.2.8, 2.7.5.7), encoded by NC_017080_1_632109_633446.
- D-mannose-6-phosphate <=> 6-O-phosphonato-beta-D-fructofuranose in the cytosol. D-mannose-6-phosphate aldose-ketose-isomerase (EC 5.3.1.8), no gene assigned.

Subsystem: beta-(1,4)-mannan degradation